One subsystem of SRR9275181.asm1 (Gibbons-Lab/2021_microbiome_course_data), a genome-scale metabolic model of an organism or community that the file does not name: 8 reactions and 2 genes.
The model file names no subsystems; reactions are grouped by the subsystem or pathway that their identifiers have in BiGG, VMH, KEGG or MetaCyc, so a group may be only a fragment of its pathway.

1. NADH hydratase
   H2O + NADH => (R)-NADHX  (cytosol)
   Genes: k141_1030_121 (can also be spontaneous)

2. NADHX epimerase
   Adenosine 5'-(3-{5-[(2S)-5-carbamoyl-2-hydroxy-3,4-dihydropyridin-1-yl]-5-deoxy-?-D-ribofuranosyl} dihydrogen diphosphate) <=> (R)-NADHX  (cytosol)
   Genes: k141_1444_27

3. NADH hydratase
   H2O + NADH => Adenosine 5'-(3-{5-[(2S)-5-carbamoyl-2-hydroxy-3,4-dihydropyridin-1-yl]-5-deoxy-?-D-ribofuranosyl} dihydrogen diphosphate)  (cytosol)
   Genes: k141_1030_121 (can also be spontaneous)

4. NADHX dehydratase
   ADP + Adenosine 5'-(3-{5-[(2S)-5-carbamoyl-2-hydroxy-3,4-dihydropyridin-1-yl]-5-deoxy-?-D-ribofuranosyl} dihydrogen diphosphate) => AMP + H+ + NADH + Phosphate  (cytosol)
   Genes: k141_1444_27

5. NADPH hydratase
   H2O + NADPH => (R)-NADPHX  (cytosol)
   Genes: k141_1030_121 (can also be spontaneous)

6. NADPHX epimerase
   (R)-NADPHX <=> (S)-NADPHX  (cytosol)
   Genes: k141_1444_27

7. NADPHX dehydratase
   ADP + (S)-NADPHX => AMP + H+ + NADPH + Phosphate  (cytosol)
   Genes: k141_1444_27

8. NADPH hydratase
   H2O + NADPH => (S)-NADPHX  (cytosol)
   Genes: k141_1030_121 (can also be spontaneous)

Genes: k141_1030_121, k141_1444_27

Subsystem: Metabolite Repair